One subsystem of Published model iRC1080, a genome-scale metabolic model of an organism that the file does not name: 58 reactions and 20 genes.
The model file names no subsystems; reactions are grouped by the subsystem or pathway that their identifiers have in BiGG, VMH, KEGG or MetaCyc, so a group may be only a fragment of its pathway.

1. L-glutamine:D-fructose-6-phosphate isomerase (deaminating), EC 2.6.1.16
   beta-D-Fructose 6-phosphate + L-Glutamine → D-Glucosamine 6-phosphate + L-Glutamate  (cytosol)
   Genes: CRv4_Au5.s8.g14973.t1 [CRv4_Au5_DOT_s8_DOT_g14973_DOT_t1] or CRv4_Au5.s8.g14973.t2 [CRv4_Au5_DOT_s8_DOT_g14973_DOT_t2]

2. palmitoyl-CoA hydrolase (16:0), EC 3.1.2.2, 3.1.2.22
   H2O + Palmitoyl-CoA (n-C16:0CoA) → CoA + H+ + Hexadecanoate (n-C16:0)  (cytosol)
   Genes: CRv4_Au5.s1.g1713.t1 [CRv4_Au5_DOT_s1_DOT_g1713_DOT_t1]

3. stearoyl-CoA hydrolase, EC 3.1.2.2
   H2O + Stearoyl-CoA (n-C18:0CoA) → CoA + H+ + octadecanoate (n-C18:0)  (cytosol)
   Genes: CRv4_Au5.s1.g1713.t1 [CRv4_Au5_DOT_s1_DOT_g1713_DOT_t1]

4. 3-oxoacyl-[acyl-carrier-protein] reductase (n-C4:0), EC 1.1.1.100
   Acetoacetyl-ACP + H+ + NADPH ⇌ (R)-3-Hydroxybutanoyl-[acyl-carrier protein] + NADP+  (chloroplast)
   Genes: (CRv4_Au5.s13.g4608.t1 [CRv4_Au5_DOT_s13_DOT_g4608_DOT_t1] and CRv4_Au5.s16.g6129.t1 [CRv4_Au5_DOT_s16_DOT_g6129_DOT_t1]) or (CRv4_Au5.s13.g4608.t1 [CRv4_Au5_DOT_s13_DOT_g4608_DOT_t1] and CRv4_Au5.s17.g7486.t2 [CRv4_Au5_DOT_s17_DOT_g7486_DOT_t2]) or (CRv4_Au5.s13.g4608.t1 [CRv4_Au5_DOT_s13_DOT_g4608_DOT_t1] and CRv4_Au5.s3.g10590.t1 [CRv4_Au5_DOT_s3_DOT_g10590_DOT_t1])

5. 3-hydroxyacyl-[acyl-carrier-protein] dehydratase (n-C4:0), EC 4.2.1.58
   (R)-3-Hydroxybutanoyl-[acyl-carrier protein] ⇌ But-2-enoyl-[acyl-carrier protein] + H2O  (chloroplast)
   Genes: (CRv4_Au5.s13.g4608.t1 [CRv4_Au5_DOT_s13_DOT_g4608_DOT_t1] and CRv4_Au5.s16.g6129.t1 [CRv4_Au5_DOT_s16_DOT_g6129_DOT_t1]) or (CRv4_Au5.s13.g4608.t1 [CRv4_Au5_DOT_s13_DOT_g4608_DOT_t1] and CRv4_Au5.s17.g7486.t2 [CRv4_Au5_DOT_s17_DOT_g7486_DOT_t2])

6. enoyl-[acyl-carrier-protein] reductase (NADH) (n-C4:0), EC 2.3.1.-
   But-2-enoyl-[acyl-carrier protein] + H+ + NADH → Butyryl-ACP (n-C4:0ACP) + NAD+  (chloroplast)
   Genes: (CRv4_Au5.s13.g4608.t1 [CRv4_Au5_DOT_s13_DOT_g4608_DOT_t1] and CRv4_Au5.s17.g7486.t2 [CRv4_Au5_DOT_s17_DOT_g7486_DOT_t2]) or (CRv4_Au5.s13.g4608.t1 [CRv4_Au5_DOT_s13_DOT_g4608_DOT_t1] and CRv4_Au5.s16.g6129.t1 [CRv4_Au5_DOT_s16_DOT_g6129_DOT_t1]) or (CRv4_Au5.s13.g4608.t1 [CRv4_Au5_DOT_s13_DOT_g4608_DOT_t1] and CRv4_Au5.s6.g13296.t1 [CRv4_Au5_DOT_s6_DOT_g13296_DOT_t1])

7. 3-oxoacyl-[acyl-carrier-protein] synthase (n-C6:0), EC 2.3.1.86
   Butyryl-ACP (n-C4:0ACP) + Malonyl-[acyl-carrier protein] → 3-Oxohexanoyl-[acyl-carrier protein] + acyl carrier protein + CO2  (chloroplast)
   Genes: (CRv4_Au5.s13.g4608.t1 [CRv4_Au5_DOT_s13_DOT_g4608_DOT_t1] and CRv4_Au5.s10.g406.t1 [CRv4_Au5_DOT_s10_DOT_g406_DOT_t1]) or (CRv4_Au5.s13.g4608.t1 [CRv4_Au5_DOT_s13_DOT_g4608_DOT_t1] and CRv4_Au5.s16.g6129.t1 [CRv4_Au5_DOT_s16_DOT_g6129_DOT_t1]) or (CRv4_Au5.s13.g4608.t1 [CRv4_Au5_DOT_s13_DOT_g4608_DOT_t1] and CRv4_Au5.s17.g7486.t2 [CRv4_Au5_DOT_s17_DOT_g7486_DOT_t2]) or (CRv4_Au5.s13.g4608.t1 [CRv4_Au5_DOT_s13_DOT_g4608_DOT_t1] and CRv4_Au5.s4.g11616.t1 [CRv4_Au5_DOT_s4_DOT_g11616_DOT_t1]) or (CRv4_Au5.s13.g4608.t1 [CRv4_Au5_DOT_s13_DOT_g4608_DOT_t1] and CRv4_Au5.s7.g14144.t1 [CRv4_Au5_DOT_s7_DOT_g14144_DOT_t1]) or (CRv4_Au5.s13.g4608.t1 [CRv4_Au5_DOT_s13_DOT_g4608_DOT_t1] and CRv4_Au5.s22.g9840.t1 [CRv4_Au5_DOT_s22_DOT_g9840_DOT_t1])

8. 3-oxoacyl-[acyl-carrier-protein] reductase (n-C6:0), EC 1.1.1.100, 2.3.1.-, 2.3.1.85
   3-Oxohexanoyl-[acyl-carrier protein] + H+ + NADPH ⇌ (R)-3-Hydroxyhexanoyl-[acyl-carrier protein] + NADP+  (chloroplast)
   Genes: (CRv4_Au5.s13.g4608.t1 [CRv4_Au5_DOT_s13_DOT_g4608_DOT_t1] and CRv4_Au5.s16.g6129.t1 [CRv4_Au5_DOT_s16_DOT_g6129_DOT_t1]) or (CRv4_Au5.s13.g4608.t1 [CRv4_Au5_DOT_s13_DOT_g4608_DOT_t1] and CRv4_Au5.s17.g7486.t2 [CRv4_Au5_DOT_s17_DOT_g7486_DOT_t2]) or (CRv4_Au5.s13.g4608.t1 [CRv4_Au5_DOT_s13_DOT_g4608_DOT_t1] and CRv4_Au5.s3.g10590.t1 [CRv4_Au5_DOT_s3_DOT_g10590_DOT_t1])

9. 3-hydroxyacyl-[acyl-carrier-protein] dehydratase (n-C6:0), EC 2.3.1.-, 2.3.1.85, 2.3.1.86
   (R)-3-Hydroxyhexanoyl-[acyl-carrier protein] ⇌ H2O + trans-Hex-2-enoyl-[acyl-carrier protein]  (chloroplast)
   Genes: (CRv4_Au5.s13.g4608.t1 [CRv4_Au5_DOT_s13_DOT_g4608_DOT_t1] and CRv4_Au5.s16.g6129.t1 [CRv4_Au5_DOT_s16_DOT_g6129_DOT_t1]) or (CRv4_Au5.s13.g4608.t1 [CRv4_Au5_DOT_s13_DOT_g4608_DOT_t1] and CRv4_Au5.s17.g7486.t2 [CRv4_Au5_DOT_s17_DOT_g7486_DOT_t2])

10. enoyl-[acyl-carrier-protein] reductase (NADH) (n-C6:0), EC 2.3.1.-
   H+ + NADH + trans-Hex-2-enoyl-[acyl-carrier protein] → Hexanoyl-ACP (n-C6:0ACP) + NAD+  (chloroplast)
   Genes: (CRv4_Au5.s13.g4608.t1 [CRv4_Au5_DOT_s13_DOT_g4608_DOT_t1] and CRv4_Au5.s17.g7486.t2 [CRv4_Au5_DOT_s17_DOT_g7486_DOT_t2]) or (CRv4_Au5.s13.g4608.t1 [CRv4_Au5_DOT_s13_DOT_g4608_DOT_t1] and CRv4_Au5.s16.g6129.t1 [CRv4_Au5_DOT_s16_DOT_g6129_DOT_t1]) or (CRv4_Au5.s13.g4608.t1 [CRv4_Au5_DOT_s13_DOT_g4608_DOT_t1] and CRv4_Au5.s6.g13296.t1 [CRv4_Au5_DOT_s6_DOT_g13296_DOT_t1])

11. 3-oxoacyl-[acyl-carrier-protein] synthase (n-C8:0), EC 2.3.1.86
   Hexanoyl-ACP (n-C6:0ACP) + Malonyl-[acyl-carrier protein] → 3-Oxooctanoyl-[acyl-carrier protein] + acyl carrier protein + CO2  (chloroplast)
   Genes: (CRv4_Au5.s13.g4608.t1 [CRv4_Au5_DOT_s13_DOT_g4608_DOT_t1] and CRv4_Au5.s10.g406.t1 [CRv4_Au5_DOT_s10_DOT_g406_DOT_t1]) or (CRv4_Au5.s13.g4608.t1 [CRv4_Au5_DOT_s13_DOT_g4608_DOT_t1] and CRv4_Au5.s16.g6129.t1 [CRv4_Au5_DOT_s16_DOT_g6129_DOT_t1]) or (CRv4_Au5.s13.g4608.t1 [CRv4_Au5_DOT_s13_DOT_g4608_DOT_t1] and CRv4_Au5.s17.g7486.t2 [CRv4_Au5_DOT_s17_DOT_g7486_DOT_t2]) or (CRv4_Au5.s13.g4608.t1 [CRv4_Au5_DOT_s13_DOT_g4608_DOT_t1] and CRv4_Au5.s4.g11616.t1 [CRv4_Au5_DOT_s4_DOT_g11616_DOT_t1]) or (CRv4_Au5.s13.g4608.t1 [CRv4_Au5_DOT_s13_DOT_g4608_DOT_t1] and CRv4_Au5.s7.g14144.t1 [CRv4_Au5_DOT_s7_DOT_g14144_DOT_t1]) or (CRv4_Au5.s13.g4608.t1 [CRv4_Au5_DOT_s13_DOT_g4608_DOT_t1] and CRv4_Au5.s22.g9840.t1 [CRv4_Au5_DOT_s22_DOT_g9840_DOT_t1])

12. 3-oxoacyl-[acyl-carrier-protein] reductase (n-C8:0), EC 1.1.1.100, 2.3.1.-, 2.3.1.85
   3-Oxooctanoyl-[acyl-carrier protein] + H+ + NADPH ⇌ (R)-3-Hydroxyoctanoyl-[acyl-carrier protein] + NADP+  (chloroplast)
   Genes: (CRv4_Au5.s13.g4608.t1 [CRv4_Au5_DOT_s13_DOT_g4608_DOT_t1] and CRv4_Au5.s16.g6129.t1 [CRv4_Au5_DOT_s16_DOT_g6129_DOT_t1]) or (CRv4_Au5.s13.g4608.t1 [CRv4_Au5_DOT_s13_DOT_g4608_DOT_t1] and CRv4_Au5.s17.g7486.t2 [CRv4_Au5_DOT_s17_DOT_g7486_DOT_t2]) or (CRv4_Au5.s13.g4608.t1 [CRv4_Au5_DOT_s13_DOT_g4608_DOT_t1] and CRv4_Au5.s3.g10590.t1 [CRv4_Au5_DOT_s3_DOT_g10590_DOT_t1])

13. 3-hydroxyacyl-[acyl-carrier-protein] dehydratase (n-C8:0), EC 2.3.1.-, 2.3.1.85, 2.3.1.86
   (R)-3-Hydroxyoctanoyl-[acyl-carrier protein] ⇌ H2O + trans-Oct-2-enoyl-[acyl-carrier protein]  (chloroplast)
   Genes: (CRv4_Au5.s13.g4608.t1 [CRv4_Au5_DOT_s13_DOT_g4608_DOT_t1] and CRv4_Au5.s16.g6129.t1 [CRv4_Au5_DOT_s16_DOT_g6129_DOT_t1]) or (CRv4_Au5.s13.g4608.t1 [CRv4_Au5_DOT_s13_DOT_g4608_DOT_t1] and CRv4_Au5.s17.g7486.t2 [CRv4_Au5_DOT_s17_DOT_g7486_DOT_t2]) or (CRv4_Au5.s13.g4608.t1 [CRv4_Au5_DOT_s13_DOT_g4608_DOT_t1] and CRv4_Au5.s3.g11300.t1 [CRv4_Au5_DOT_s3_DOT_g11300_DOT_t1])

14. enoyl-[acyl-carrier-protein] reductase (NADH) (n-C8:0), EC 2.3.1.-
   H+ + NADH + trans-Oct-2-enoyl-[acyl-carrier protein] → NAD+ + Octanoyl-ACP (n-C8:0ACP)  (chloroplast)
   Genes: (CRv4_Au5.s13.g4608.t1 [CRv4_Au5_DOT_s13_DOT_g4608_DOT_t1] and CRv4_Au5.s16.g6129.t1 [CRv4_Au5_DOT_s16_DOT_g6129_DOT_t1]) or (CRv4_Au5.s13.g4608.t1 [CRv4_Au5_DOT_s13_DOT_g4608_DOT_t1] and CRv4_Au5.s17.g7486.t2 [CRv4_Au5_DOT_s17_DOT_g7486_DOT_t2]) or (CRv4_Au5.s13.g4608.t1 [CRv4_Au5_DOT_s13_DOT_g4608_DOT_t1] and CRv4_Au5.s6.g13296.t1 [CRv4_Au5_DOT_s6_DOT_g13296_DOT_t1])

15. 3-oxoacyl-[acyl-carrier-protein] synthase (n-C10:0), EC 2.3.1.86
   Malonyl-[acyl-carrier protein] + Octanoyl-ACP (n-C8:0ACP) → 3-Oxodecanoyl-[acyl-carrier protein] + acyl carrier protein + CO2  (chloroplast)
   Genes: (CRv4_Au5.s13.g4608.t1 [CRv4_Au5_DOT_s13_DOT_g4608_DOT_t1] and CRv4_Au5.s10.g406.t1 [CRv4_Au5_DOT_s10_DOT_g406_DOT_t1]) or (CRv4_Au5.s13.g4608.t1 [CRv4_Au5_DOT_s13_DOT_g4608_DOT_t1] and CRv4_Au5.s16.g6129.t1 [CRv4_Au5_DOT_s16_DOT_g6129_DOT_t1]) or (CRv4_Au5.s13.g4608.t1 [CRv4_Au5_DOT_s13_DOT_g4608_DOT_t1] and CRv4_Au5.s17.g7486.t2 [CRv4_Au5_DOT_s17_DOT_g7486_DOT_t2]) or (CRv4_Au5.s13.g4608.t1 [CRv4_Au5_DOT_s13_DOT_g4608_DOT_t1] and CRv4_Au5.s4.g11616.t1 [CRv4_Au5_DOT_s4_DOT_g11616_DOT_t1]) or (CRv4_Au5.s13.g4608.t1 [CRv4_Au5_DOT_s13_DOT_g4608_DOT_t1] and CRv4_Au5.s7.g14144.t1 [CRv4_Au5_DOT_s7_DOT_g14144_DOT_t1]) or (CRv4_Au5.s13.g4608.t1 [CRv4_Au5_DOT_s13_DOT_g4608_DOT_t1] and CRv4_Au5.s22.g9840.t1 [CRv4_Au5_DOT_s22_DOT_g9840_DOT_t1])

16. 3-oxoacyl-[acyl-carrier-protein] reductase (n-C10:0), EC 1.1.1.100, 2.3.1.-, 2.3.1.85
   3-Oxodecanoyl-[acyl-carrier protein] + H+ + NADPH ⇌ (R)-3-Hydroxydecanoyl-[acyl-carrier protein] + NADP+  (chloroplast)
   Genes: (CRv4_Au5.s13.g4608.t1 [CRv4_Au5_DOT_s13_DOT_g4608_DOT_t1] and CRv4_Au5.s16.g6129.t1 [CRv4_Au5_DOT_s16_DOT_g6129_DOT_t1]) or (CRv4_Au5.s13.g4608.t1 [CRv4_Au5_DOT_s13_DOT_g4608_DOT_t1] and CRv4_Au5.s17.g7486.t2 [CRv4_Au5_DOT_s17_DOT_g7486_DOT_t2]) or (CRv4_Au5.s13.g4608.t1 [CRv4_Au5_DOT_s13_DOT_g4608_DOT_t1] and CRv4_Au5.s3.g10590.t1 [CRv4_Au5_DOT_s3_DOT_g10590_DOT_t1])

17. 3-hydroxyacyl-[acyl-carrier-protein] dehydratase (n-C10:0), EC 2.3.1.-, 2.3.1.85, 2.3.1.86
   (R)-3-Hydroxydecanoyl-[acyl-carrier protein] ⇌ H2O + trans-Dec-2-enoyl-[acyl-carrier protein]  (chloroplast)
   Genes: (CRv4_Au5.s13.g4608.t1 [CRv4_Au5_DOT_s13_DOT_g4608_DOT_t1] and CRv4_Au5.s16.g6129.t1 [CRv4_Au5_DOT_s16_DOT_g6129_DOT_t1]) or (CRv4_Au5.s13.g4608.t1 [CRv4_Au5_DOT_s13_DOT_g4608_DOT_t1] and CRv4_Au5.s17.g7486.t2 [CRv4_Au5_DOT_s17_DOT_g7486_DOT_t2]) or (CRv4_Au5.s13.g4608.t1 [CRv4_Au5_DOT_s13_DOT_g4608_DOT_t1] and CRv4_Au5.s3.g11300.t1 [CRv4_Au5_DOT_s3_DOT_g11300_DOT_t1])

18. enoyl-[acyl-carrier-protein] reductase (NADH) (n-C10:0), EC 2.3.1.-
   H+ + NADH + trans-Dec-2-enoyl-[acyl-carrier protein] → Decanoyl-ACP (n-C10:0ACP) + NAD+  (chloroplast)
   Genes: (CRv4_Au5.s13.g4608.t1 [CRv4_Au5_DOT_s13_DOT_g4608_DOT_t1] and CRv4_Au5.s16.g6129.t1 [CRv4_Au5_DOT_s16_DOT_g6129_DOT_t1]) or (CRv4_Au5.s13.g4608.t1 [CRv4_Au5_DOT_s13_DOT_g4608_DOT_t1] and CRv4_Au5.s17.g7486.t2 [CRv4_Au5_DOT_s17_DOT_g7486_DOT_t2]) or (CRv4_Au5.s13.g4608.t1 [CRv4_Au5_DOT_s13_DOT_g4608_DOT_t1] and CRv4_Au5.s6.g13296.t1 [CRv4_Au5_DOT_s6_DOT_g13296_DOT_t1])

19. 3-oxoacyl-[acyl-carrier-protein] synthase (n-C12:0), EC 2.3.1.86
   Decanoyl-ACP (n-C10:0ACP) + Malonyl-[acyl-carrier protein] → 3-Oxododecanoyl-[acyl-carrier protein] + acyl carrier protein + CO2  (chloroplast)
   Genes: (CRv4_Au5.s13.g4608.t1 [CRv4_Au5_DOT_s13_DOT_g4608_DOT_t1] and CRv4_Au5.s10.g406.t1 [CRv4_Au5_DOT_s10_DOT_g406_DOT_t1]) or (CRv4_Au5.s13.g4608.t1 [CRv4_Au5_DOT_s13_DOT_g4608_DOT_t1] and CRv4_Au5.s16.g6129.t1 [CRv4_Au5_DOT_s16_DOT_g6129_DOT_t1]) or (CRv4_Au5.s13.g4608.t1 [CRv4_Au5_DOT_s13_DOT_g4608_DOT_t1] and CRv4_Au5.s17.g7486.t2 [CRv4_Au5_DOT_s17_DOT_g7486_DOT_t2]) or (CRv4_Au5.s13.g4608.t1 [CRv4_Au5_DOT_s13_DOT_g4608_DOT_t1] and CRv4_Au5.s4.g11616.t1 [CRv4_Au5_DOT_s4_DOT_g11616_DOT_t1]) or (CRv4_Au5.s13.g4608.t1 [CRv4_Au5_DOT_s13_DOT_g4608_DOT_t1] and CRv4_Au5.s7.g14144.t1 [CRv4_Au5_DOT_s7_DOT_g14144_DOT_t1]) or (CRv4_Au5.s13.g4608.t1 [CRv4_Au5_DOT_s13_DOT_g4608_DOT_t1] and CRv4_Au5.s22.g9840.t1 [CRv4_Au5_DOT_s22_DOT_g9840_DOT_t1])

20. 3-oxoacyl-[acyl-carrier-protein] reductase (n-C12:0), EC 1.1.1.100, 2.3.1.-, 2.3.1.85
   3-Oxododecanoyl-[acyl-carrier protein] + H+ + NADPH ⇌ (R)-3-Hydroxydodecanoyl-[acyl-carrier protein] + NADP+  (chloroplast)
   Genes: (CRv4_Au5.s13.g4608.t1 [CRv4_Au5_DOT_s13_DOT_g4608_DOT_t1] and CRv4_Au5.s16.g6129.t1 [CRv4_Au5_DOT_s16_DOT_g6129_DOT_t1]) or (CRv4_Au5.s13.g4608.t1 [CRv4_Au5_DOT_s13_DOT_g4608_DOT_t1] and CRv4_Au5.s17.g7486.t2 [CRv4_Au5_DOT_s17_DOT_g7486_DOT_t2]) or (CRv4_Au5.s13.g4608.t1 [CRv4_Au5_DOT_s13_DOT_g4608_DOT_t1] and CRv4_Au5.s3.g10590.t1 [CRv4_Au5_DOT_s3_DOT_g10590_DOT_t1])

21. 3-hydroxyacyl-[acyl-carrier-protein] dehydratase (n-C12:0), EC 2.3.1.-, 2.3.1.85, 2.3.1.86
   (R)-3-Hydroxydodecanoyl-[acyl-carrier protein] ⇌ H2O + trans-Dodec-2-enoyl-[acyl-carrier protein]  (chloroplast)
   Genes: (CRv4_Au5.s13.g4608.t1 [CRv4_Au5_DOT_s13_DOT_g4608_DOT_t1] and CRv4_Au5.s16.g6129.t1 [CRv4_Au5_DOT_s16_DOT_g6129_DOT_t1]) or (CRv4_Au5.s13.g4608.t1 [CRv4_Au5_DOT_s13_DOT_g4608_DOT_t1] and CRv4_Au5.s17.g7486.t2 [CRv4_Au5_DOT_s17_DOT_g7486_DOT_t2]) or (CRv4_Au5.s13.g4608.t1 [CRv4_Au5_DOT_s13_DOT_g4608_DOT_t1] and CRv4_Au5.s3.g11300.t1 [CRv4_Au5_DOT_s3_DOT_g11300_DOT_t1])

22. enoyl-[acyl-carrier-protein] reductase (NADH) (n-C12:0), EC 2.3.1.-
   H+ + NADH + trans-Dodec-2-enoyl-[acyl-carrier protein] → Dodecanoyl-ACP (n-C12:0ACP) + NAD+  (chloroplast)
   Genes: (CRv4_Au5.s13.g4608.t1 [CRv4_Au5_DOT_s13_DOT_g4608_DOT_t1] and CRv4_Au5.s17.g7486.t2 [CRv4_Au5_DOT_s17_DOT_g7486_DOT_t2]) or (CRv4_Au5.s13.g4608.t1 [CRv4_Au5_DOT_s13_DOT_g4608_DOT_t1] and CRv4_Au5.s16.g6129.t1 [CRv4_Au5_DOT_s16_DOT_g6129_DOT_t1]) or (CRv4_Au5.s13.g4608.t1 [CRv4_Au5_DOT_s13_DOT_g4608_DOT_t1] and CRv4_Au5.s6.g13296.t1 [CRv4_Au5_DOT_s6_DOT_g13296_DOT_t1])

23. 3-oxoacyl-[acyl-carrier-protein] synthase (n-C14:0), EC 2.3.1.86
   Dodecanoyl-ACP (n-C12:0ACP) + Malonyl-[acyl-carrier protein] → 3-Oxotetradecanoyl-[acyl-carrier protein] + acyl carrier protein + CO2  (chloroplast)
   Genes: (CRv4_Au5.s13.g4608.t1 [CRv4_Au5_DOT_s13_DOT_g4608_DOT_t1] and CRv4_Au5.s10.g406.t1 [CRv4_Au5_DOT_s10_DOT_g406_DOT_t1]) or (CRv4_Au5.s13.g4608.t1 [CRv4_Au5_DOT_s13_DOT_g4608_DOT_t1] and CRv4_Au5.s16.g6129.t1 [CRv4_Au5_DOT_s16_DOT_g6129_DOT_t1]) or (CRv4_Au5.s13.g4608.t1 [CRv4_Au5_DOT_s13_DOT_g4608_DOT_t1] and CRv4_Au5.s17.g7486.t2 [CRv4_Au5_DOT_s17_DOT_g7486_DOT_t2]) or (CRv4_Au5.s13.g4608.t1 [CRv4_Au5_DOT_s13_DOT_g4608_DOT_t1] and CRv4_Au5.s4.g11616.t1 [CRv4_Au5_DOT_s4_DOT_g11616_DOT_t1]) or (CRv4_Au5.s13.g4608.t1 [CRv4_Au5_DOT_s13_DOT_g4608_DOT_t1] and CRv4_Au5.s7.g14144.t1 [CRv4_Au5_DOT_s7_DOT_g14144_DOT_t1]) or (CRv4_Au5.s13.g4608.t1 [CRv4_Au5_DOT_s13_DOT_g4608_DOT_t1] and CRv4_Au5.s22.g9840.t1 [CRv4_Au5_DOT_s22_DOT_g9840_DOT_t1])

24. 3-oxoacyl-[acyl-carrier-protein] reductase (n-C14:0), EC 1.1.1.100, 2.3.1.-, 2.3.1.85
   3-Oxotetradecanoyl-[acyl-carrier protein] + H+ + NADPH ⇌ (R)-3-Hydroxytetradecanoyl-[acyl-carrier protein] + NADP+  (chloroplast)
   Genes: (CRv4_Au5.s13.g4608.t1 [CRv4_Au5_DOT_s13_DOT_g4608_DOT_t1] and CRv4_Au5.s16.g6129.t1 [CRv4_Au5_DOT_s16_DOT_g6129_DOT_t1]) or (CRv4_Au5.s13.g4608.t1 [CRv4_Au5_DOT_s13_DOT_g4608_DOT_t1] and CRv4_Au5.s17.g7486.t2 [CRv4_Au5_DOT_s17_DOT_g7486_DOT_t2]) or (CRv4_Au5.s13.g4608.t1 [CRv4_Au5_DOT_s13_DOT_g4608_DOT_t1] and CRv4_Au5.s3.g10590.t1 [CRv4_Au5_DOT_s3_DOT_g10590_DOT_t1])

25. 3-hydroxyacyl-[acyl-carrier-protein] dehydratase (n-C14:0), EC 2.3.1.-, 2.3.1.85, 2.3.1.86
   (R)-3-Hydroxytetradecanoyl-[acyl-carrier protein] ⇌ H2O + trans-Tetradec-2-enoyl-[acyl-carrier protein]  (chloroplast)
   Genes: (CRv4_Au5.s13.g4608.t1 [CRv4_Au5_DOT_s13_DOT_g4608_DOT_t1] and CRv4_Au5.s16.g6129.t1 [CRv4_Au5_DOT_s16_DOT_g6129_DOT_t1]) or (CRv4_Au5.s13.g4608.t1 [CRv4_Au5_DOT_s13_DOT_g4608_DOT_t1] and CRv4_Au5.s17.g7486.t2 [CRv4_Au5_DOT_s17_DOT_g7486_DOT_t2])

26. enoyl-[acyl-carrier-protein] reductase (NADH) (n-C14:0), EC 2.3.1.-
   H+ + NADH + trans-Tetradec-2-enoyl-[acyl-carrier protein] → Myristoyl-ACP (n-C14:0ACP) + NAD+  (chloroplast)
   Genes: (CRv4_Au5.s13.g4608.t1 [CRv4_Au5_DOT_s13_DOT_g4608_DOT_t1] and CRv4_Au5.s16.g6129.t1 [CRv4_Au5_DOT_s16_DOT_g6129_DOT_t1]) or (CRv4_Au5.s13.g4608.t1 [CRv4_Au5_DOT_s13_DOT_g4608_DOT_t1] and CRv4_Au5.s17.g7486.t2 [CRv4_Au5_DOT_s17_DOT_g7486_DOT_t2]) or (CRv4_Au5.s13.g4608.t1 [CRv4_Au5_DOT_s13_DOT_g4608_DOT_t1] and CRv4_Au5.s6.g13296.t1 [CRv4_Au5_DOT_s6_DOT_g13296_DOT_t1])

27. 3-oxoacyl-[acyl-carrier-protein] synthase (n-C16:0), EC 2.3.1.86
   Malonyl-[acyl-carrier protein] + Myristoyl-ACP (n-C14:0ACP) → 3-Oxohexadecanoyl-[acyl-carrier protein] + acyl carrier protein + CO2  (chloroplast)
   Genes: (CRv4_Au5.s13.g4608.t1 [CRv4_Au5_DOT_s13_DOT_g4608_DOT_t1] and CRv4_Au5.s10.g406.t1 [CRv4_Au5_DOT_s10_DOT_g406_DOT_t1]) or (CRv4_Au5.s13.g4608.t1 [CRv4_Au5_DOT_s13_DOT_g4608_DOT_t1] and CRv4_Au5.s16.g6129.t1 [CRv4_Au5_DOT_s16_DOT_g6129_DOT_t1]) or (CRv4_Au5.s13.g4608.t1 [CRv4_Au5_DOT_s13_DOT_g4608_DOT_t1] and CRv4_Au5.s17.g7486.t2 [CRv4_Au5_DOT_s17_DOT_g7486_DOT_t2]) or (CRv4_Au5.s13.g4608.t1 [CRv4_Au5_DOT_s13_DOT_g4608_DOT_t1] and CRv4_Au5.s4.g11616.t1 [CRv4_Au5_DOT_s4_DOT_g11616_DOT_t1]) or (CRv4_Au5.s13.g4608.t1 [CRv4_Au5_DOT_s13_DOT_g4608_DOT_t1] and CRv4_Au5.s7.g14144.t1 [CRv4_Au5_DOT_s7_DOT_g14144_DOT_t1]) or (CRv4_Au5.s13.g4608.t1 [CRv4_Au5_DOT_s13_DOT_g4608_DOT_t1] and CRv4_Au5.s22.g9840.t1 [CRv4_Au5_DOT_s22_DOT_g9840_DOT_t1])

28. 3-oxoacyl-[acyl-carrier-protein] reductase (n-C16:0), EC 1.1.1.100, 2.3.1.-, 2.3.1.85
   3-Oxohexadecanoyl-[acyl-carrier protein] + H+ + NADPH ⇌ R-3-hydroxypalmitoyl-[acyl-carrier protein] + NADP+  (chloroplast)
   Genes: (CRv4_Au5.s13.g4608.t1 [CRv4_Au5_DOT_s13_DOT_g4608_DOT_t1] and CRv4_Au5.s16.g6129.t1 [CRv4_Au5_DOT_s16_DOT_g6129_DOT_t1]) or (CRv4_Au5.s13.g4608.t1 [CRv4_Au5_DOT_s13_DOT_g4608_DOT_t1] and CRv4_Au5.s17.g7486.t2 [CRv4_Au5_DOT_s17_DOT_g7486_DOT_t2]) or (CRv4_Au5.s13.g4608.t1 [CRv4_Au5_DOT_s13_DOT_g4608_DOT_t1] and CRv4_Au5.s3.g10590.t1 [CRv4_Au5_DOT_s3_DOT_g10590_DOT_t1])

29. 3-hydroxyacyl-[acyl-carrier-protein] dehydratase (n-C16:0), EC 2.3.1.-, 2.3.1.85, 2.3.1.86
   R-3-hydroxypalmitoyl-[acyl-carrier protein] ⇌ H2O + trans-Hexadec-2-enoyl-[acyl-carrier protein]  (chloroplast)
   Genes: (CRv4_Au5.s13.g4608.t1 [CRv4_Au5_DOT_s13_DOT_g4608_DOT_t1] and CRv4_Au5.s16.g6129.t1 [CRv4_Au5_DOT_s16_DOT_g6129_DOT_t1]) or (CRv4_Au5.s13.g4608.t1 [CRv4_Au5_DOT_s13_DOT_g4608_DOT_t1] and CRv4_Au5.s17.g7486.t2 [CRv4_Au5_DOT_s17_DOT_g7486_DOT_t2])

30. enoyl-[acyl-carrier-protein] reductase (NADH) (n-C16:0), EC 1.3.1.9
   H+ + NADH + trans-Hexadec-2-enoyl-[acyl-carrier protein] → NAD+ + Palmitoyl-ACP (n-C16:0ACP)  (chloroplast)
   Genes: (CRv4_Au5.s13.g4608.t1 [CRv4_Au5_DOT_s13_DOT_g4608_DOT_t1] and CRv4_Au5.s17.g7486.t2 [CRv4_Au5_DOT_s17_DOT_g7486_DOT_t2]) or (CRv4_Au5.s13.g4608.t1 [CRv4_Au5_DOT_s13_DOT_g4608_DOT_t1] and CRv4_Au5.s16.g6129.t1 [CRv4_Au5_DOT_s16_DOT_g6129_DOT_t1]) or (CRv4_Au5.s13.g4608.t1 [CRv4_Au5_DOT_s13_DOT_g4608_DOT_t1] and CRv4_Au5.s6.g13296.t1 [CRv4_Au5_DOT_s6_DOT_g13296_DOT_t1])

31. 3-oxoacyl-[acyl-carrier-protein] synthase (n-C18:0), EC 2.3.1.41
   Malonyl-[acyl-carrier protein] + Palmitoyl-ACP (n-C16:0ACP) → 3-Oxooctadecanoyl-[acyl-carrier protein] + acyl carrier protein + CO2  (chloroplast)
   Genes: (CRv4_Au5.s13.g4608.t1 [CRv4_Au5_DOT_s13_DOT_g4608_DOT_t1] and CRv4_Au5.s10.g406.t1 [CRv4_Au5_DOT_s10_DOT_g406_DOT_t1]) or (CRv4_Au5.s13.g4608.t1 [CRv4_Au5_DOT_s13_DOT_g4608_DOT_t1] and CRv4_Au5.s16.g6129.t1 [CRv4_Au5_DOT_s16_DOT_g6129_DOT_t1]) or (CRv4_Au5.s13.g4608.t1 [CRv4_Au5_DOT_s13_DOT_g4608_DOT_t1] and CRv4_Au5.s17.g7486.t2 [CRv4_Au5_DOT_s17_DOT_g7486_DOT_t2]) or (CRv4_Au5.s13.g4608.t1 [CRv4_Au5_DOT_s13_DOT_g4608_DOT_t1] and CRv4_Au5.s7.g14144.t1 [CRv4_Au5_DOT_s7_DOT_g14144_DOT_t1]) or (CRv4_Au5.s13.g4608.t1 [CRv4_Au5_DOT_s13_DOT_g4608_DOT_t1] and CRv4_Au5.s22.g9840.t1 [CRv4_Au5_DOT_s22_DOT_g9840_DOT_t1])

32. 3-oxoacyl-[acyl-carrier-protein] reductase (n-C18:0), EC 1.1.1.100
   3-Oxooctadecanoyl-[acyl-carrier protein] + H+ + NADPH → (R)-3-Hydroxyoctadecanoyl-[acyl-carrier protein] + NADP+  (chloroplast)
   Genes: (CRv4_Au5.s13.g4608.t1 [CRv4_Au5_DOT_s13_DOT_g4608_DOT_t1] and CRv4_Au5.s16.g6129.t1 [CRv4_Au5_DOT_s16_DOT_g6129_DOT_t1]) or (CRv4_Au5.s13.g4608.t1 [CRv4_Au5_DOT_s13_DOT_g4608_DOT_t1] and CRv4_Au5.s17.g7486.t2 [CRv4_Au5_DOT_s17_DOT_g7486_DOT_t2]) or (CRv4_Au5.s13.g4608.t1 [CRv4_Au5_DOT_s13_DOT_g4608_DOT_t1] and CRv4_Au5.s3.g10590.t1 [CRv4_Au5_DOT_s3_DOT_g10590_DOT_t1])

33. 3-hydroxyacyl-[acyl-carrier-protein] dehydratase (n-C18:0), EC 2.3.1.-, 4.2.1.-, 4.2.1.61
   (R)-3-Hydroxyoctadecanoyl-[acyl-carrier protein] → H2O + trans-octadec-2-enoyl-[acyl-carrier protein]  (chloroplast)
   Genes: (CRv4_Au5.s13.g4608.t1 [CRv4_Au5_DOT_s13_DOT_g4608_DOT_t1] and CRv4_Au5.s16.g6129.t1 [CRv4_Au5_DOT_s16_DOT_g6129_DOT_t1]) or (CRv4_Au5.s13.g4608.t1 [CRv4_Au5_DOT_s13_DOT_g4608_DOT_t1] and CRv4_Au5.s17.g7486.t2 [CRv4_Au5_DOT_s17_DOT_g7486_DOT_t2])

34. enoyl-[acyl-carrier-protein] reductase (NADH) (n-C18:0), EC 1.3.1.9
   H+ + NADH + trans-octadec-2-enoyl-[acyl-carrier protein] → NAD+ + Octadecanoyl-ACP (n-C18:0ACP)  (chloroplast)
   Genes: (CRv4_Au5.s13.g4608.t1 [CRv4_Au5_DOT_s13_DOT_g4608_DOT_t1] and CRv4_Au5.s16.g6129.t1 [CRv4_Au5_DOT_s16_DOT_g6129_DOT_t1]) or (CRv4_Au5.s13.g4608.t1 [CRv4_Au5_DOT_s13_DOT_g4608_DOT_t1] and CRv4_Au5.s17.g7486.t2 [CRv4_Au5_DOT_s17_DOT_g7486_DOT_t2]) or (CRv4_Au5.s13.g4608.t1 [CRv4_Au5_DOT_s13_DOT_g4608_DOT_t1] and CRv4_Au5.s6.g13296.t1 [CRv4_Au5_DOT_s6_DOT_g13296_DOT_t1])

35. long-chain-fatty-acid-[acyl-carrier-protein] ligase (14:0), EC 6.2.1.20
   acyl carrier protein + ATP + tetradecanoate (n-C14:0) → AMP + H+ + Myristoyl-ACP (n-C14:0ACP) + Diphosphate  (chloroplast)
   Genes: CRv4_Au5.s13.g4608.t1 [CRv4_Au5_DOT_s13_DOT_g4608_DOT_t1] and CRv4_Au5.s6.g13391.t1 [CRv4_Au5_DOT_s6_DOT_g13391_DOT_t1]

36. fatty-acyl-ACP hydrolase (n-C14:0), EC 3.1.2.14
   H2O + Myristoyl-ACP (n-C14:0ACP) → acyl carrier protein + H+ + tetradecanoate (n-C14:0)  (chloroplast)
   Genes: (CRv4_Au5.s13.g4608.t1 [CRv4_Au5_DOT_s13_DOT_g4608_DOT_t1] and CRv4_Au5.s6.g12531.t1 [CRv4_Au5_DOT_s6_DOT_g12531_DOT_t1]) or (CRv4_Au5.s13.g4608.t1 [CRv4_Au5_DOT_s13_DOT_g4608_DOT_t1] and CRv4_Au5.s9.g15253.t1 [CRv4_Au5_DOT_s9_DOT_g15253_DOT_t1])

37. long-chain-fatty-acid-[acyl-carrier-protein] ligase (16:0), EC 6.2.1.20
   acyl carrier protein + ATP + Hexadecanoate (n-C16:0) → AMP + H+ + Palmitoyl-ACP (n-C16:0ACP) + Diphosphate  (chloroplast)
   Genes: CRv4_Au5.s13.g4608.t1 [CRv4_Au5_DOT_s13_DOT_g4608_DOT_t1] and CRv4_Au5.s6.g13391.t1 [CRv4_Au5_DOT_s6_DOT_g13391_DOT_t1]

38. fatty-acyl-ACP hydrolase (n-C16:0), EC 3.1.2.14
   H2O + Palmitoyl-ACP (n-C16:0ACP) → acyl carrier protein + H+ + Hexadecanoate (n-C16:0)  (chloroplast)
   Genes: (CRv4_Au5.s13.g4608.t1 [CRv4_Au5_DOT_s13_DOT_g4608_DOT_t1] and CRv4_Au5.s16.g6129.t1 [CRv4_Au5_DOT_s16_DOT_g6129_DOT_t1]) or (CRv4_Au5.s13.g4608.t1 [CRv4_Au5_DOT_s13_DOT_g4608_DOT_t1] and CRv4_Au5.s17.g7486.t2 [CRv4_Au5_DOT_s17_DOT_g7486_DOT_t2]) or (CRv4_Au5.s13.g4608.t1 [CRv4_Au5_DOT_s13_DOT_g4608_DOT_t1] and CRv4_Au5.s6.g12531.t1 [CRv4_Au5_DOT_s6_DOT_g12531_DOT_t1]) or (CRv4_Au5.s13.g4608.t1 [CRv4_Au5_DOT_s13_DOT_g4608_DOT_t1] and CRv4_Au5.s9.g15253.t1 [CRv4_Au5_DOT_s9_DOT_g15253_DOT_t1])

39. long-chain-fatty-acid-[acyl-carrier-protein] ligase (16:1(9Z))
   acyl carrier protein + ATP + Hexadecenoate (16:1(9Z)) → AMP + H+ + cis-hexadec-9-enoyl-[acyl-carrier protein] ((9Z)-n-C16:1) + Diphosphate  (chloroplast)
   Genes: CRv4_Au5.s13.g4608.t1 [CRv4_Au5_DOT_s13_DOT_g4608_DOT_t1] and CRv4_Au5.s6.g13391.t1 [CRv4_Au5_DOT_s6_DOT_g13391_DOT_t1]

40. 3-oxoacyl-[acyl-carrier-protein] synthase ((11Z)-n-C18:1), EC 2.3.1.179
   H+ + cis-hexadec-9-enoyl-[acyl-carrier protein] ((9Z)-n-C16:1) + Malonyl-[acyl-carrier protein] → 3-oxo-cis-vacc-11-enoyl-[acyl-carrier protein] + acyl carrier protein + CO2  (chloroplast)
   Genes: (CRv4_Au5.s13.g4608.t1 [CRv4_Au5_DOT_s13_DOT_g4608_DOT_t1] and CRv4_Au5.s10.g406.t1 [CRv4_Au5_DOT_s10_DOT_g406_DOT_t1]) or (CRv4_Au5.s13.g4608.t1 [CRv4_Au5_DOT_s13_DOT_g4608_DOT_t1] and CRv4_Au5.s16.g6129.t1 [CRv4_Au5_DOT_s16_DOT_g6129_DOT_t1]) or (CRv4_Au5.s13.g4608.t1 [CRv4_Au5_DOT_s13_DOT_g4608_DOT_t1] and CRv4_Au5.s17.g7486.t2 [CRv4_Au5_DOT_s17_DOT_g7486_DOT_t2]) or (CRv4_Au5.s13.g4608.t1 [CRv4_Au5_DOT_s13_DOT_g4608_DOT_t1] and CRv4_Au5.s7.g14144.t1 [CRv4_Au5_DOT_s7_DOT_g14144_DOT_t1]) or (CRv4_Au5.s13.g4608.t1 [CRv4_Au5_DOT_s13_DOT_g4608_DOT_t1] and CRv4_Au5.s22.g9840.t1 [CRv4_Au5_DOT_s22_DOT_g9840_DOT_t1])

41. 3-oxoacyl-[acyl-carrier-protein] reductase ((11Z)-n-C18:1), EC 1.1.1.100
   3-oxo-cis-vacc-11-enoyl-[acyl-carrier protein] + NADPH → (R)-3-hydroxy-cis-vacc-11-enoyl-[acyl-carrier protein] + NADP+  (chloroplast)
   Genes: (CRv4_Au5.s13.g4608.t1 [CRv4_Au5_DOT_s13_DOT_g4608_DOT_t1] and CRv4_Au5.s16.g6129.t1 [CRv4_Au5_DOT_s16_DOT_g6129_DOT_t1]) or (CRv4_Au5.s13.g4608.t1 [CRv4_Au5_DOT_s13_DOT_g4608_DOT_t1] and CRv4_Au5.s17.g7486.t2 [CRv4_Au5_DOT_s17_DOT_g7486_DOT_t2]) or (CRv4_Au5.s13.g4608.t1 [CRv4_Au5_DOT_s13_DOT_g4608_DOT_t1] and CRv4_Au5.s3.g10590.t1 [CRv4_Au5_DOT_s3_DOT_g10590_DOT_t1])

42. 3-hydroxyacyl-[acyl-carrier-protein] dehydratase ((11Z)-n-C18:1), EC 4.2.1.61
   (R)-3-hydroxy-cis-vacc-11-enoyl-[acyl-carrier protein] → H2O + trans-3-cis-11-vacceoyl-[acyl-carrier protein]  (chloroplast)
   Genes: (CRv4_Au5.s13.g4608.t1 [CRv4_Au5_DOT_s13_DOT_g4608_DOT_t1] and CRv4_Au5.s16.g6129.t1 [CRv4_Au5_DOT_s16_DOT_g6129_DOT_t1]) or (CRv4_Au5.s13.g4608.t1 [CRv4_Au5_DOT_s13_DOT_g4608_DOT_t1] and CRv4_Au5.s17.g7486.t2 [CRv4_Au5_DOT_s17_DOT_g7486_DOT_t2])

43. enoyl-[acyl-carrier-protein] reductase (NADH) ((11Z)-n-C18:1), EC 1.3.1.9
   H+ + NADH + trans-3-cis-11-vacceoyl-[acyl-carrier protein] → NAD+ + cis-octadec-11-enoyl-[acyl-carrier protein] ((11Z)-n-C18:1)  (chloroplast)
   Genes: (CRv4_Au5.s13.g4608.t1 [CRv4_Au5_DOT_s13_DOT_g4608_DOT_t1] and CRv4_Au5.s16.g6129.t1 [CRv4_Au5_DOT_s16_DOT_g6129_DOT_t1]) or (CRv4_Au5.s13.g4608.t1 [CRv4_Au5_DOT_s13_DOT_g4608_DOT_t1] and CRv4_Au5.s17.g7486.t2 [CRv4_Au5_DOT_s17_DOT_g7486_DOT_t2]) or (CRv4_Au5.s13.g4608.t1 [CRv4_Au5_DOT_s13_DOT_g4608_DOT_t1] and CRv4_Au5.s6.g13296.t1 [CRv4_Au5_DOT_s6_DOT_g13296_DOT_t1])

44. enoyl-[acyl-carrier-protein] reductase (NADPH) ((11Z)-n-C18:1), EC 1.3.1.10
   H+ + NADPH + trans-3-cis-11-vacceoyl-[acyl-carrier protein] → NADP+ + cis-octadec-11-enoyl-[acyl-carrier protein] ((11Z)-n-C18:1)  (chloroplast)
   Genes: (CRv4_Au5.s13.g4608.t1 [CRv4_Au5_DOT_s13_DOT_g4608_DOT_t1] and CRv4_Au5.s16.g6129.t1 [CRv4_Au5_DOT_s16_DOT_g6129_DOT_t1]) or (CRv4_Au5.s13.g4608.t1 [CRv4_Au5_DOT_s13_DOT_g4608_DOT_t1] and CRv4_Au5.s1.g1674.t1 [CRv4_Au5_DOT_s1_DOT_g1674_DOT_t1]) or (CRv4_Au5.s13.g4608.t1 [CRv4_Au5_DOT_s13_DOT_g4608_DOT_t1] and CRv4_Au5.s17.g7486.t2 [CRv4_Au5_DOT_s17_DOT_g7486_DOT_t2])

45. long-chain-fatty-acid-[acyl-carrier-protein] ligase (18:1(11Z))
   acyl carrier protein + ATP + octadecenoate (18:1(11Z)) → AMP + H+ + cis-octadec-11-enoyl-[acyl-carrier protein] ((11Z)-n-C18:1) + Diphosphate  (chloroplast)
   Genes: CRv4_Au5.s13.g4608.t1 [CRv4_Au5_DOT_s13_DOT_g4608_DOT_t1] and CRv4_Au5.s6.g13391.t1 [CRv4_Au5_DOT_s6_DOT_g13391_DOT_t1]

46. long-chain-fatty-acid-[acyl-carrier-protein] ligase (18:0), EC 6.2.1.20
   acyl carrier protein + ATP + octadecanoate (n-C18:0) → AMP + H+ + Octadecanoyl-ACP (n-C18:0ACP) + Diphosphate  (chloroplast)
   Genes: CRv4_Au5.s13.g4608.t1 [CRv4_Au5_DOT_s13_DOT_g4608_DOT_t1] and CRv4_Au5.s6.g13391.t1 [CRv4_Au5_DOT_s6_DOT_g13391_DOT_t1]

47. fatty-acyl-ACP hydrolase ((9Z)-n-C16:1), EC 3.1.2.14
   H2O + cis-hexadec-9-enoyl-[acyl-carrier protein] ((9Z)-n-C16:1) → acyl carrier protein + H+ + Hexadecenoate (16:1(9Z))  (chloroplast)
   Genes: (CRv4_Au5.s13.g4608.t1 [CRv4_Au5_DOT_s13_DOT_g4608_DOT_t1] and CRv4_Au5.s6.g12531.t1 [CRv4_Au5_DOT_s6_DOT_g12531_DOT_t1]) or (CRv4_Au5.s13.g4608.t1 [CRv4_Au5_DOT_s13_DOT_g4608_DOT_t1] and CRv4_Au5.s9.g15253.t1 [CRv4_Au5_DOT_s9_DOT_g15253_DOT_t1])

48. enoyl-[acyl-carrier-protein] reductase (NADPH) (n-C16:0), EC 1.3.1.10
   H+ + NADPH + trans-Hexadec-2-enoyl-[acyl-carrier protein] → NADP+ + Palmitoyl-ACP (n-C16:0ACP)  (chloroplast)
   Genes: (CRv4_Au5.s13.g4608.t1 [CRv4_Au5_DOT_s13_DOT_g4608_DOT_t1] and CRv4_Au5.s1.g1674.t1 [CRv4_Au5_DOT_s1_DOT_g1674_DOT_t1]) or (CRv4_Au5.s13.g4608.t1 [CRv4_Au5_DOT_s13_DOT_g4608_DOT_t1] and CRv4_Au5.s16.g6129.t1 [CRv4_Au5_DOT_s16_DOT_g6129_DOT_t1]) or (CRv4_Au5.s13.g4608.t1 [CRv4_Au5_DOT_s13_DOT_g4608_DOT_t1] and CRv4_Au5.s17.g7486.t2 [CRv4_Au5_DOT_s17_DOT_g7486_DOT_t2])

49. enoyl-[acyl-carrier-protein] reductase (NADPH) (n-C14:0), EC 2.3.1.86
   H+ + NADPH + trans-Tetradec-2-enoyl-[acyl-carrier protein] → Myristoyl-ACP (n-C14:0ACP) + NADP+  (chloroplast)
   Genes: (CRv4_Au5.s13.g4608.t1 [CRv4_Au5_DOT_s13_DOT_g4608_DOT_t1] and CRv4_Au5.s16.g6129.t1 [CRv4_Au5_DOT_s16_DOT_g6129_DOT_t1]) or (CRv4_Au5.s13.g4608.t1 [CRv4_Au5_DOT_s13_DOT_g4608_DOT_t1] and CRv4_Au5.s1.g1674.t1 [CRv4_Au5_DOT_s1_DOT_g1674_DOT_t1]) or (CRv4_Au5.s13.g4608.t1 [CRv4_Au5_DOT_s13_DOT_g4608_DOT_t1] and CRv4_Au5.s17.g7486.t2 [CRv4_Au5_DOT_s17_DOT_g7486_DOT_t2])

50. fatty-acyl-ACP hydrolase (n-C12:0), EC 3.1.2.21
   Dodecanoyl-ACP (n-C12:0ACP) + H2O → acyl carrier protein + Dodecanoate (n-C12:0) + H+  (chloroplast)
   Genes: (CRv4_Au5.s13.g4608.t1 [CRv4_Au5_DOT_s13_DOT_g4608_DOT_t1] and CRv4_Au5.s6.g12531.t1 [CRv4_Au5_DOT_s6_DOT_g12531_DOT_t1]) or (CRv4_Au5.s13.g4608.t1 [CRv4_Au5_DOT_s13_DOT_g4608_DOT_t1] and CRv4_Au5.s9.g15253.t1 [CRv4_Au5_DOT_s9_DOT_g15253_DOT_t1])

51. enoyl-[acyl-carrier-protein] reductase (NADPH) (n-C12:0), EC 2.3.1.86
   H+ + NADPH + trans-Dodec-2-enoyl-[acyl-carrier protein] → Dodecanoyl-ACP (n-C12:0ACP) + NADP+  (chloroplast)
   Genes: (CRv4_Au5.s13.g4608.t1 [CRv4_Au5_DOT_s13_DOT_g4608_DOT_t1] and CRv4_Au5.s1.g1674.t1 [CRv4_Au5_DOT_s1_DOT_g1674_DOT_t1]) or (CRv4_Au5.s13.g4608.t1 [CRv4_Au5_DOT_s13_DOT_g4608_DOT_t1] and CRv4_Au5.s16.g6129.t1 [CRv4_Au5_DOT_s16_DOT_g6129_DOT_t1]) or (CRv4_Au5.s13.g4608.t1 [CRv4_Au5_DOT_s13_DOT_g4608_DOT_t1] and CRv4_Au5.s17.g7486.t2 [CRv4_Au5_DOT_s17_DOT_g7486_DOT_t2])

52. fatty-acyl-ACP hydrolase (n-C10:0), EC 3.1.2.21
   Decanoyl-ACP (n-C10:0ACP) + H2O → acyl carrier protein + Decanoate (n-C10:0) + H+  (chloroplast)
   Genes: (CRv4_Au5.s13.g4608.t1 [CRv4_Au5_DOT_s13_DOT_g4608_DOT_t1] and CRv4_Au5.s6.g12531.t1 [CRv4_Au5_DOT_s6_DOT_g12531_DOT_t1]) or (CRv4_Au5.s13.g4608.t1 [CRv4_Au5_DOT_s13_DOT_g4608_DOT_t1] and CRv4_Au5.s9.g15253.t1 [CRv4_Au5_DOT_s9_DOT_g15253_DOT_t1])

53. enoyl-[acyl-carrier-protein] reductase (NADPH) (n-C10:0), EC 2.3.1.86
   H+ + NADPH + trans-Dec-2-enoyl-[acyl-carrier protein] → Decanoyl-ACP (n-C10:0ACP) + NADP+  (chloroplast)
   Genes: (CRv4_Au5.s13.g4608.t1 [CRv4_Au5_DOT_s13_DOT_g4608_DOT_t1] and CRv4_Au5.s16.g6129.t1 [CRv4_Au5_DOT_s16_DOT_g6129_DOT_t1]) or (CRv4_Au5.s13.g4608.t1 [CRv4_Au5_DOT_s13_DOT_g4608_DOT_t1] and CRv4_Au5.s1.g1674.t1 [CRv4_Au5_DOT_s1_DOT_g1674_DOT_t1]) or (CRv4_Au5.s13.g4608.t1 [CRv4_Au5_DOT_s13_DOT_g4608_DOT_t1] and CRv4_Au5.s17.g7486.t2 [CRv4_Au5_DOT_s17_DOT_g7486_DOT_t2])

54. fatty-acyl-ACP hydrolase (n-C8:0), EC 3.1.2.21
   H2O + Octanoyl-ACP (n-C8:0ACP) → acyl carrier protein + H+ + octanoate (n-C8:0)  (chloroplast)
   Genes: (CRv4_Au5.s13.g4608.t1 [CRv4_Au5_DOT_s13_DOT_g4608_DOT_t1] and CRv4_Au5.s6.g12531.t1 [CRv4_Au5_DOT_s6_DOT_g12531_DOT_t1]) or (CRv4_Au5.s13.g4608.t1 [CRv4_Au5_DOT_s13_DOT_g4608_DOT_t1] and CRv4_Au5.s9.g15253.t1 [CRv4_Au5_DOT_s9_DOT_g15253_DOT_t1])

55. enoyl-[acyl-carrier-protein] reductase (NADPH) (n-C8:0), EC 2.3.1.86
   H+ + NADPH + trans-Oct-2-enoyl-[acyl-carrier protein] → NADP+ + Octanoyl-ACP (n-C8:0ACP)  (chloroplast)
   Genes: (CRv4_Au5.s13.g4608.t1 [CRv4_Au5_DOT_s13_DOT_g4608_DOT_t1] and CRv4_Au5.s16.g6129.t1 [CRv4_Au5_DOT_s16_DOT_g6129_DOT_t1]) or (CRv4_Au5.s13.g4608.t1 [CRv4_Au5_DOT_s13_DOT_g4608_DOT_t1] and CRv4_Au5.s1.g1674.t1 [CRv4_Au5_DOT_s1_DOT_g1674_DOT_t1]) or (CRv4_Au5.s13.g4608.t1 [CRv4_Au5_DOT_s13_DOT_g4608_DOT_t1] and CRv4_Au5.s17.g7486.t2 [CRv4_Au5_DOT_s17_DOT_g7486_DOT_t2])

56. enoyl-[acyl-carrier-protein] reductase (NADPH) (n-C6:0), EC 2.3.1.86
   H+ + NADPH + trans-Hex-2-enoyl-[acyl-carrier protein] → Hexanoyl-ACP (n-C6:0ACP) + NADP+  (chloroplast)
   Genes: (CRv4_Au5.s13.g4608.t1 [CRv4_Au5_DOT_s13_DOT_g4608_DOT_t1] and CRv4_Au5.s1.g1674.t1 [CRv4_Au5_DOT_s1_DOT_g1674_DOT_t1]) or (CRv4_Au5.s13.g4608.t1 [CRv4_Au5_DOT_s13_DOT_g4608_DOT_t1] and CRv4_Au5.s16.g6129.t1 [CRv4_Au5_DOT_s16_DOT_g6129_DOT_t1]) or (CRv4_Au5.s13.g4608.t1 [CRv4_Au5_DOT_s13_DOT_g4608_DOT_t1] and CRv4_Au5.s17.g7486.t2 [CRv4_Au5_DOT_s17_DOT_g7486_DOT_t2])

57. enoyl-[acyl-carrier-protein] reductase (NADPH) (n-C4:0), EC 2.3.1.86
   But-2-enoyl-[acyl-carrier protein] + H+ + NADPH → Butyryl-ACP (n-C4:0ACP) + NADP+  (chloroplast)
   Genes: CRv4_Au5.s1.g1674.t1 [CRv4_Au5_DOT_s1_DOT_g1674_DOT_t1] and CRv4_Au5.s13.g4608.t1 [CRv4_Au5_DOT_s13_DOT_g4608_DOT_t1]

58. 1D-myo-Inositol 1-phosphate phosphohydrolase, EC 3.1.3.25
   H2O + 1D-myo-Inositol 1-phosphate → myo-Inositol + Phosphate  (cytosol)
   Genes: CRv4_Au5.s13.g5028.t1 [CRv4_Au5_DOT_s13_DOT_g5028_DOT_t1] or CRv4_Au5.s2.g8520.t1 [CRv4_Au5_DOT_s2_DOT_g8520_DOT_t1] or CRv4_Au5.s2.g8992.t1 [CRv4_Au5_DOT_s2_DOT_g8992_DOT_t1]

Subsystem: Cell Envelope Biosynthesis